AGORA2 Blautia torques ERR2221189, a genome-scale metabolic model of Blautia torques ERR2221189: subsystems with one or two reactions

- 4-nitrophenyl phosphate(2-) + H2O -> H+ + phosphate + 4-Hydroxynitrobenzene, p-Nitrophenol in the cytosol. 4-Nitrophenyl phosphate phosphohydrolase (EC 3.1.3.1, 3.1.3.2, 3.1.3.41), encoded by ERR2221189.contigs.RAST.CDS.2008.
Subsystem: Aminobenzoate degradation

- acyl carrier protein + Acetyl-CoA <-> Acetyl-ACP + CoA in the cytosol. Acetyl Coenzyme A Acp Transacylase (EC 2.3.1.38), encoded by ERR2221189.contigs.RAST.CDS.2078 and ERR2221189.contigs.RAST.CDS.2073.
- acyl carrier protein + Malonyl-CoA <-> CoA + Malonyl-[acyl-carrier protein] in the cytosol. Malonyl Coenzyme A-Acp Transacylase (EC 2.3.1.85), encoded by ERR2221189.contigs.RAST.CDS.2075.
Subsystem: Fatty acid oxidation

- L-aspartate + H+ -> beta-alanine + CO2 in the cytosol. Aspartate 1-Decarboxylase (EC 4.1.1.11, 4.1.1.15), encoded by ERR2221189.contigs.RAST.CDS.323.
Subsystem: Beta-alanine metabolism

- Holocarboxylase (biotin covalent bound to Lys residue of apoC) + ATP + Bicarbonate -> ADP + Carboxybiotin-carboxyl-carrier protein + H+ + phosphate in the cytosol. biotin-carboxyl-carrier-protein:carbon-dioxide ligase (ADP-forming), encoded by ERR2221189.contigs.RAST.CDS.2070 and unknown gene and ERR2221189.contigs.RAST.CDS.2072 and ERR2221189.contigs.RAST.CDS.1915.
Subsystem: Biotin metabolism

- L-Glutamyl-tRNA(Glu) + H+ + NADPH -> L-Glutamate 1-semialdehyde + NADP+ + tRNA (Glu) in the cytosol. glutamyl-tRNA reductase (EC 1.2.1.70), no gene assigned.
- ATP + L-glutamate + tRNA (Glu) -> AMP + L-Glutamyl-tRNA(Glu) + Diphosphate in the cytosol. Glutamyl-tRNA synthetase (EC 6.1.1.17), encoded by ERR2221189.contigs.RAST.CDS.1609.
Subsystem: tRNA Charging

- GTP + H2O -> 7,8-dihydroneopterin 3-triphosphate(4-) + Formate + H+ in the cytosol. GTP Cyclohydrolase I (EC 3.5.4.16), encoded by ERR2221189.contigs.RAST.CDS.2309.
Subsystem: Tetrahydrobiopterin metabolism

- CO2 + H2O <-> H+ + Bicarbonate in the cytosol. Carboxylic Acid Dissociation (EC 4.2.1.1), no gene assigned.
Subsystem: Miscellaneous

- Isopentenyl diphosphate <-> Dimethylallyl diphosphate in the cytosol. Isopentenyl-Diphosphate D-Isomerase (EC 5.3.3.2), encoded by ERR2221189.contigs.RAST.CDS.405.
Subsystem: Squalene and cholesterol synthesis

- H2O + Diphosphate -> H+ + 2 phosphate in the cytosol. Inorganic Diphosphatase (EC 3.6.1.1), encoded by ERR2221189.contigs.RAST.CDS.2498 or ERR2221189.contigs.RAST.CDS.1387.
Subsystem: Oxidative phosphorylation

- ATP + H2O + Selenide -> AMP + phosphate + Selenophosphate in the cytosol. Selenophosphate Synthase (EC 2.7.9.3), encoded by ERR2221189.contigs.RAST.CDS.2060.
Subsystem: Selenoamino acid metabolism

- Hydrogen peroxide + Reduced thioredoxin -> 2 H2O + Oxidized thioredoxin in the cytosol. hydrogen peroxide reductase (thioredoxin) (EC 1.11.1.7), encoded by ERR2221189.contigs.RAST.CDS.1988.
Subsystem: ROS detoxification

- H+ + NADPH + Oxidized thioredoxin <-> NADP+ + Reduced thioredoxin in the cytosol. Thioredoxin reductase (EC 1.8.1.9), encoded by ERR2221189.contigs.RAST.CDS.891 or ERR2221189.contigs.RAST.CDS.409.
Subsystem: Sulfur metabolism